Cardiolipin Biosynthesis CL(a-13:0/i-19:0/a-17:0/a-21:0)[rac] (SMP0523917)

Organism: Mus musculus
Category: Metabolite Pathway / Metabolic

Summary
Cardiolipin (CL) is an important component of the inner mitochondrial membrane where it constitutes about 20% of the total lipid composition. It is essential for the optimal function of numerous enzymes that are involved in mitochondrial energy metabolism (Wikipedia). Cardiolipin biosynthesis occurs mainly in the mitochondria, but there also exists an alternative synthesis route for CDP-diacylglycerol that takes place in the endoplasmic reticulum. This second route may supplement this pathway. All membrane-localized enzymes are coloured dark green in the image. First, dihydroxyacetone phosphate (or glycerone phosphate) from glycolysis is used by the cytosolic enzyme glycerol-3-phosphate dehydrogenase [NAD(+)] to synthesize sn-glycerol 3-phosphate. Second, the mitochondrial outer membrane enzyme glycerol-3-phosphate acyltransferase esterifies an acyl-group to the sn-1 position of sn-glycerol 3-phosphate to form 1-acyl-sn-glycerol 3-phosphate (lysophosphatidic acid or LPA). Third, the enzyme 1-acyl-sn-glycerol-3-phosphate acyltransferase converts LPA into phosphatidic acid (PA or 1,2-diacyl-sn-glycerol 3-phosphate) by esterifying an acyl-group to the sn-2 position of the glycerol backbone. PA is then transferred to the inner mitochondrial membrane to continue cardiolipin synthesis. Fourth, magnesium-dependent phosphatidate cytidylyltransferase catalyzes the conversion of PA into CDP-diacylglycerol. Fifth, CDP-diacylglycerol--glycerol-3-phosphate 3-phosphatidyltransferase synthesizes phosphatidylglycerophosphate (PGP). Sixth, phosphatidylglycerophosphatase and protein-tyrosine phosphatase dephosphorylates PGP to form phosphatidylglycerol (PG). Last, cardiolipin synthase catalyzes the synthesis of cardiolipin by transferring a phosphatidyl group from a second CDP-diacylglycerol to PG. It requires a divalent metal cation cofactor.

Reactions among these elements
1. Dihydroxyacetone phosphate + NADH => Glycerol 3-phosphate + NAD; enzyme: Glycerol-3-phosphate dehydrogenase [NAD(+)], cytoplasmic (Gpd1)
2. Anteisotridecanoyl-CoA + Glycerol 3-phosphate => Coenzyme A + LysoPA(a-13:0/0:0); enzyme: Glycerol-3-phosphate acyltransferase
3. LysoPA(a-13:0/0:0) + Isononadecanoyl-CoA => PA(a-13:0/i-19:0) + Coenzyme A; enzyme: 1-Acyl-sn-glycerol-3-phosphate acyltransferase epsilon
4. Cytidine triphosphate + PA(a-13:0/i-19:0) => Pyrophosphate + CDP-DG(a-13:0/i-19:0); enzyme: Phosphatidate cytidylyltransferase 2
5. CDP-DG(a-13:0/i-19:0) + Glycerol 3-phosphate => PGP(a-13:0/i-19:0) + Cytidine monophosphate; enzyme: CDP-diacylglycerol--glycerol-3-phosphate 3-phosphatidyltransferase, mitochondrial

Proteins
Glycerol-3-phosphate dehydrogenase [NAD(+)], cytoplasmic (Gpd1, P13707); Glycerol-3-phosphate dehydrogenase [NAD(+)], cytoplasmic (Gpd1, Q5DTS5); 1-Acyl-sn-glycerol-3-phosphate acyltransferase epsilon (Agpat5, Q9D1E8); 1-acyl-sn-glycerol-3-phosphate acyltransferase epsilon (Agpat5, Q8CGN6); Phosphatidate cytidylyltransferase 2 (Cds2, Q99L43); Phosphatidate cytidylyltransferase 2 (Cds2, Q6NSU1); CDP-diacylglycerol--glycerol-3-phosphate 3-phosphatidyltransferase, mitochondrial (Pgs1, Q8BHF7); CDP-diacylglycerol--glycerol-3-phosphate 3-phosphatidyltransferase, mitochondrial (Pgs1, Q8R4R7); Phosphatidylglycerophosphatase and protein-tyrosine phosphatase 1 (Ptpmt1, Q66GT5); Phosphatidylglycerophosphatase and protein-tyrosine phosphatase 1 (Ptpmt1, Q9D622); Glycerol-3-phosphate acyltransferase; Cardiolipin synthase

Genes in the diagram
Gpam, Crls1

Metabolites
Anteisotridecanoyl-CoA; CDP-DG(a-13:0/i-19:0); CDP-DG(a-17:0/a-21:0); Coenzyme A; Cytidine monophosphate; Cytidine triphosphate; Dihydroxyacetone phosphate; Glycerol 3-phosphate; Hydrogen Ion; Isononadecanoyl-CoA; LysoPA(a-13:0/0:0); NAD; NADH; PA(a-13:0/i-19:0); PG(16:0/16:0); PGP(a-13:0/i-19:0); Phosphate; Pyrophosphate; Water

References
PMID 3027100, PMID 3755721, PMID 3015943, PMID 1721057, PMID 16682971, PMID 16141072